# Purine metabolism - Methanosarcina mazei S-6
KEGG pathway mmj00230
Organism: Methanosarcina mazei S-6 (Prokaryotes > Archaea > Methanobacteriota > Methanosarcina)
Projected from a reference pathway through KEGG orthologs, so not all of it need apply to this organism.
Class: Metabolism > Nucleotide metabolism

Adenine ribonucleotide biosynthesis, IMP => ADP,ATP (module M00049, complete in this genome)
1. IMP => N6-(1,2-Dicarboxyethyl)-AMP. GTP + IMP + L-Aspartate <=> GDP + Orthophosphate + N6-(1,2-Dicarboxyethyl)-AMP (R01135, EC 6.3.4.4). Catalysed by adenylosuccinate synthase: MSMAS_0504.
2. N6-(1,2-Dicarboxyethyl)-AMP => AMP. N6-(1,2-Dicarboxyethyl)-AMP <=> Fumarate + AMP (R01083, EC 4.3.2.2). Catalysed by adenylosuccinate lyase: MSMAS_0363.
3. AMP <=> ADP. ATP + AMP <=> 2 ADP (R00127, EC 2.7.4.3). Catalysed by adenylate kinase: MSMAS_2536; adenylate kinase: MSMAS_0684.
4. ADP <=> ATP. ATP + NDP <=> ADP + Nucleoside triphosphate (R00331, EC 2.7.4.6). Catalysed by nucleoside-diphosphate kinase: MSMAS_2237.

De novo purine biosynthesis, PRPP + glutamine => IMP (module M00048, partly present)
1. 5-Phospho-alpha-D-ribose 1-diphosphate + L-Glutamine => 5-Phosphoribosylamine. 5-Phosphoribosylamine + Diphosphate + L-Glutamate <=> L-Glutamine + 5-Phospho-alpha-D-ribose 1-diphosphate + H2O (R01072, EC 2.4.2.14). Catalysed by amidophosphoribosyltransferase: MSMAS_0960.
2. 5-Phosphoribosylamine => 5'-Phosphoribosylglycinamide. ATP + 5-Phosphoribosylamine + Glycine <=> ADP + Orthophosphate + 5'-Phosphoribosylglycinamide (R04144, EC 6.3.4.13). Catalysed by phosphoribosylamine---glycine ligase: MSMAS_1188.
3. 5'-Phosphoribosylglycinamide => 5'-Phosphoribosyl-N-formylglycinamide. 10-Formyltetrahydrofolate + 5'-Phosphoribosylglycinamide <=> Tetrahydrofolate + 5'-Phosphoribosyl-N-formylglycinamide (R04325, EC 2.1.2.2). Catalysed by phosphoribosylglycinamide formyltransferase 1: MSMAS_0860.
4. 5'-Phosphoribosyl-N-formylglycinamide => 2-(Formamido)-N1-(5'-phosphoribosyl)acetamidine. ATP + 5'-Phosphoribosyl-N-formylglycinamide + L-Glutamine + H2O <=> ADP + Orthophosphate + 2-(Formamido)-N1-(5'-phosphoribosyl)acetamidine + L-Glutamate (R04463, EC 6.3.5.3). Catalysed by phosphoribosylformylglycinamidine synthase subunit PurS: MSMAS_1921; phosphoribosylformylglycinamidine synthase subunit PurQ / glutaminase: MSMAS_1920; phosphoribosylformylglycinamidine synthase subunit PurL: MSMAS_0445.
5. 2-(Formamido)-N1-(5'-phosphoribosyl)acetamidine => Aminoimidazole ribotide. ATP + 2-(Formamido)-N1-(5'-phosphoribosyl)acetamidine <=> ADP + Orthophosphate + Aminoimidazole ribotide (R04208, EC 6.3.3.1). Catalysed by phosphoribosylformylglycinamidine cyclo-ligase: MSMAS_3247.
6. Aminoimidazole ribotide => 5-Carboxyamino-1-(5-phospho-D-ribosyl)imidazole. Reaction R07404. No gene is listed for this step.
7. 5-Carboxyamino-1-(5-phospho-D-ribosyl)imidazole <=> 1-(5-Phospho-D-ribosyl)-5-amino-4-imidazolecarboxylate (R07405, EC 5.4.99.18). Catalysed by 5-(carboxyamino)imidazole ribonucleotide mutase: MSMAS_2339, MSMAS_2535.
8. 1-(5-Phospho-D-ribosyl)-5-amino-4-imidazolecarboxylate <=> 1-(5'-Phosphoribosyl)-5-amino-4-(N-succinocarboxamide)-imidazole. ATP + 1-(5-Phospho-D-ribosyl)-5-amino-4-imidazolecarboxylate + L-Aspartate <=> ADP + Orthophosphate + 1-(5'-Phosphoribosyl)-5-amino-4-(N-succinocarboxamide)-imidazole (R04591, EC 6.3.2.6). Catalysed by phosphoribosylaminoimidazole-succinocarboxamide synthase: MSMAS_0450.
9. 1-(5'-Phosphoribosyl)-5-amino-4-(N-succinocarboxamide)-imidazole <=> 1-(5'-Phosphoribosyl)-5-amino-4-imidazolecarboxamide. 1-(5'-Phosphoribosyl)-5-amino-4-(N-succinocarboxamide)-imidazole <=> Fumarate + 1-(5'-Phosphoribosyl)-5-amino-4-imidazolecarboxamide (R04559, EC 4.3.2.2). Catalysed by adenylosuccinate lyase: MSMAS_0363.
10. 1-(5'-Phosphoribosyl)-5-amino-4-imidazolecarboxamide => 1-(5'-Phosphoribosyl)-5-formamido-4-imidazolecarboxamide. 10-Formyltetrahydrofolate + 1-(5'-Phosphoribosyl)-5-amino-4-imidazolecarboxamide <=> Tetrahydrofolate + 1-(5'-Phosphoribosyl)-5-formamido-4-imidazolecarboxamide (R04560, EC 2.1.2.3). Catalysed by phosphoribosylaminoimidazolecarboxamide formyltransferase / IMP cyclohydrolase: MSMAS_0407. Alternatively: Formate + ATP + 1-(5'-Phosphoribosyl)-5-amino-4-imidazolecarboxamide <=> ADP + Orthophosphate + 1-(5'-Phosphoribosyl)-5-formamido-4-imidazolecarboxamide (R06975, EC 6.3.4.23). Catalysed by 5-formaminoimidazole-4-carboxamide-1-(beta)-D-ribofuranosyl 5'-monophosphate synthetase: MSMAS_0716, MSMAS_1802, MSMAS_3175.
11. 1-(5'-Phosphoribosyl)-5-formamido-4-imidazolecarboxamide <=> IMP. IMP + H2O <=> 1-(5'-Phosphoribosyl)-5-formamido-4-imidazolecarboxamide (R01127, EC 3.5.4.10). Catalysed by phosphoribosylaminoimidazolecarboxamide formyltransferase / IMP cyclohydrolase: MSMAS_0407.

Deoxyribonucleotide biosynthesis, ADP/GDP/CDP/UDP => dATP/dGTP/dCTP/dUTP (module M00053, partly present)
1. ADP => dADP. dADP + Thioredoxin disulfide + H2O <=> Thioredoxin + ADP (R02017, EC 1.17.4.1). Catalysed by ribonucleoside-diphosphate reductase alpha chain: MSMAS_1896.
2. dADP <=> dATP. ATP + dADP <=> ADP + dATP (R01137, EC 2.7.4.6). Catalysed by nucleoside-diphosphate kinase: MSMAS_2237.
3. New starting compound: GDP => dGDP. dGDP + Thioredoxin disulfide + H2O <=> GDP + Thioredoxin (R02019, EC 1.17.4.1). Catalysed by ribonucleoside-diphosphate reductase alpha chain: MSMAS_1896.
4. dGDP <=> dGTP. ATP + dGDP <=> ADP + dGTP (R01857, EC 2.7.4.6). Catalysed by nucleoside-diphosphate kinase: MSMAS_2237.
5. New starting compound: CDP => dCDP. dCDP + Thioredoxin disulfide + H2O <=> Thioredoxin + CDP (R02024, EC 1.17.4.1). Catalysed by ribonucleoside-diphosphate reductase alpha chain: MSMAS_1896.
6. dCDP => dCTP. ATP + dCDP <=> ADP + dCTP (R02326, EC 2.7.4.6). Catalysed by nucleoside-diphosphate kinase: MSMAS_2237.
7. New starting compound: UDP => dUDP. dUDP + Thioredoxin disulfide + H2O <=> Thioredoxin + UDP (R02018, EC 1.17.4.1). Catalysed by ribonucleoside-diphosphate reductase alpha chain: MSMAS_1896.
8. dUDP => dUTP. ATP + dUDP <=> ADP + dUTP (R02331, EC 2.7.4.6). Catalysed by nucleoside-diphosphate kinase: MSMAS_2237.

Guanine ribonucleotide biosynthesis, IMP => GDP,GTP (module M00050, partly present)
1. IMP => Xanthosine 5'-phosphate. Reaction R01130. No gene is listed for this step.
2. Xanthosine 5'-phosphate => GMP. ATP + Xanthosine 5'-phosphate + Ammonia <=> AMP + Diphosphate + GMP (R01230, EC 6.3.5.2). Catalysed by GMP synthase (glutamine-hydrolysing): MSMAS_0046, MSMAS_0094. Alternatively: ATP + Xanthosine 5'-phosphate + L-Glutamine + H2O <=> AMP + Diphosphate + GMP + L-Glutamate (R01231, EC 6.3.5.2). Catalysed by GMP synthase (glutamine-hydrolysing): MSMAS_0046, MSMAS_0094.
3. GMP <=> GDP. Reaction R00332. No gene is listed for this step.
4. GDP <=> GTP. ATP + GDP <=> ADP + GTP (R00330, EC 2.7.4.6). Catalysed by nucleoside-diphosphate kinase: MSMAS_2237.

Guanine ribonucleotide degradation, GMP => Urate (module M00959, partly present)
1. GMP => Guanosine. GMP + H2O <=> Guanosine + Orthophosphate (R01227, EC 3.1.3.5). Catalysed by 5'/3'-nucleotidase: MSMAS_3272.
2. Guanosine <=> Guanine. Reaction R02147. No gene is listed for this step.
3. Guanine => Xanthine. Guanine + H2O <=> Xanthine + Ammonia (R01676, EC 3.5.4.3). Catalysed by guanine deaminase: MSMAS_1985.
4. Xanthine => Urate. Reaction R02103 or R02107. No gene is listed for this step.

Further reactions
IMP => Inosine. IMP + H2O <=> Inosine + Orthophosphate (R01126, EC 3.1.3.5). Catalysed by 5'/3'-nucleotidase: MSMAS_3272.
AMP => Adenosine. AMP + H2O <=> Adenosine + Orthophosphate (R00183, EC 3.1.3.5). Catalysed by 5'/3'-nucleotidase: MSMAS_3272.
D-Ribose 5-phosphate => 5-Phospho-alpha-D-ribose 1-diphosphate. ATP + D-Ribose 5-phosphate <=> AMP + 5-Phospho-alpha-D-ribose 1-diphosphate (R01049, EC 2.7.6.1). Catalysed by ribose-phosphate pyrophosphokinase: MSMAS_2488.
1-(5'-Phosphoribosyl)-5-amino-4-imidazolecarboxamide <=> 5-Amino-4-imidazolecarboxyamide. 1-(5'-Phosphoribosyl)-5-amino-4-imidazolecarboxamide + Diphosphate <=> 5-Amino-4-imidazolecarboxyamide + 5-Phospho-alpha-D-ribose 1-diphosphate (R04378, EC 2.4.2.7). Catalysed by adenine phosphoribosyltransferase: MSMAS_2811.
Adenine => Hypoxanthine. Adenine + H2O <=> Hypoxanthine + Ammonia (R01244, EC 3.5.4.2). Catalysed by adenine deaminase: MSMAS_1805.
dAMP <=> dADP. ATP + dAMP <=> ADP + dADP (R01547, EC 2.7.4.3). Catalysed by adenylate kinase: MSMAS_2536; adenylate kinase: MSMAS_0684.
dAMP <=> Deoxyadenosine. dAMP + H2O <=> Deoxyadenosine + Orthophosphate (R02088, EC 3.1.3.5). Catalysed by 5'/3'-nucleotidase: MSMAS_3272.
AMP <=> Adenine. AMP + Diphosphate <=> Adenine + 5-Phospho-alpha-D-ribose 1-diphosphate (R00190, EC 2.4.2.7). Catalysed by adenine phosphoribosyltransferase: MSMAS_2811.
AMP => Adenine. AMP + Orthophosphate <=> Adenine + D-Ribose 1,5-bisphosphate (R10836, EC 2.4.2.57). Catalysed by AMP phosphorylase: MSMAS_1243.
Inosine <=> IMP. ATP + Inosine <=> ADP + IMP (R01131, EC 2.7.1.73). Catalysed by nucleoside kinase: MSMAS_2341.
Xanthosine 5'-phosphate => Xanthosine. Xanthosine 5'-phosphate + H2O <=> Xanthosine + Orthophosphate (R02719, EC 3.1.3.5). Catalysed by 5'/3'-nucleotidase: MSMAS_3272.
ATP => 3',5'-Cyclic AMP. ATP <=> 3',5'-Cyclic AMP + Diphosphate (R00089, EC 4.6.1.1). Catalysed by adenylate cyclase, class 2: MSMAS_0437.
ATP => dATP. ATP + Formate <=> dATP + CO2 + H2O (R11634, EC 1.1.98.6). Catalysed by ribonucleoside-triphosphate reductase (formate): MSMAS_3295.
GMP <=> Guanosine. ATP + Guanosine <=> ADP + GMP (R01228, EC 2.7.1.73). Catalysed by nucleoside kinase: MSMAS_2341.
dGTP => dGMP. dGTP + H2O <=> dGMP + Diphosphate (R01855, EC 3.6.1.-). Catalysed by XTP/dITP diphosphohydrolase: MSMAS_0706.
dGMP <=> Deoxyguanosine. dGMP + H2O <=> Deoxyguanosine + Orthophosphate (R01968, EC 3.1.3.5). Catalysed by 5'/3'-nucleotidase: MSMAS_3272.
N6-Succino-2-amino-2'-deoxyadenylate => dZMP. N6-Succino-2-amino-2'-deoxyadenylate <=> dZMP + Fumarate (R12851, EC 4.3.2.2). Catalysed by adenylosuccinate lyase: MSMAS_0363.
dZDP => dZTP. dZDP + ATP <=> dZTP + ADP (R12853, EC 2.7.4.6). Catalysed by nucleoside-diphosphate kinase: MSMAS_2237.
Guanosine 3'-diphosphate 5'-triphosphate <=> Guanosine 3',5'-bis(diphosphate). Guanosine 3'-diphosphate 5'-triphosphate + H2O <=> Guanosine 3',5'-bis(diphosphate) + Orthophosphate (R03409, EC 3.6.1.11, 3.6.1.40). Catalysed by exopolyphosphatase / guanosine-5'-triphosphate,3'-diphosphate pyrophosphatase: MSMAS_3286.
GTP => 3',5'-Cyclic GMP. GTP <=> 3',5'-Cyclic GMP + Diphosphate (R00434, EC 4.6.1.1). Catalysed by adenylate cyclase, class 2: MSMAS_0437.
GTP => dGTP. GTP + Formate <=> dGTP + CO2 + H2O (R11633, EC 1.1.98.6). Catalysed by ribonucleoside-triphosphate reductase (formate): MSMAS_3295.
IDP <=> ITP. ATP + IDP <=> ADP + ITP (R00722, EC 2.7.4.6). Catalysed by nucleoside-diphosphate kinase: MSMAS_2237.
ITP => IMP. ITP + H2O <=> IMP + Diphosphate (R00720, EC 3.6.1.66). Catalysed by XTP/dITP diphosphohydrolase: MSMAS_0706.
alpha-D-Ribose 1-phosphate <=> D-Ribose 5-phosphate (R01057, EC 5.4.2.2). Catalysed by phosphomannomutase / phosphoglucomutase: MSMAS_3146.
XTP => Xanthosine 5'-phosphate. XTP + H2O <=> Xanthosine 5'-phosphate + Diphosphate (R02720, EC 3.6.1.66). Catalysed by XTP/dITP diphosphohydrolase: MSMAS_0706.
dIDP <=> dITP. ATP + dIDP <=> ADP + dITP (R03530, EC 2.7.4.6). Catalysed by nucleoside-diphosphate kinase: MSMAS_2237.
dITP => 2'-Deoxyinosine 5'-phosphate. dITP + H2O <=> 2'-Deoxyinosine 5'-phosphate + Diphosphate (R03531, EC 3.6.1.66). Catalysed by XTP/dITP diphosphohydrolase: MSMAS_0706.
3'-AMP => Adenosine. 3'-AMP + H2O <=> Adenosine + Orthophosphate (R01562, EC 3.1.3.6). Catalysed by 5'/3'-nucleotidase: MSMAS_3272.
Guanosine 3'-phosphate => Guanosine. Guanosine 3'-phosphate + H2O <=> Guanosine + Orthophosphate (R02148, EC 3.1.3.6). Catalysed by 5'/3'-nucleotidase: MSMAS_3272.

Modules complete in this genome
Adenine ribonucleotide biosynthesis, IMP => ADP,ATP (M00049)
PRPP biosynthesis, ribose-5P => PRPP (M00005)
Pentose bisphosphate pathway (nucleoside degradation), archaea, nucleoside/NMP => 3-PGA/glycerone phosphate (M00968)
